One subsystem of AGORA2 Lactobacillus buchneri NRRL B 30929, a genome-scale metabolic model of Lactobacillus buchneri NRRL B 30929, version 2.01: 24 reactions and 33 genes.
Reactions are grouped by the subsystem they have in other AGORA2 strains.

reaction | equation | compartment | EC | gene rule | PMID
5-deoxyadenosine nuclosidase | 5-Deoxyadenosine + H2O => 5-deoxyribose + Adenine | cytoplasm | - | - | -
acetylornithine transaminase | N(2)-acetyl-L-ornithine + 2-Oxoglutarate <=> 2-acetamido-5-oxopentanoate + L-glutamate | cytoplasm | 2.6.1.11 | 511437.3.1860_7.peg | -
glutamate 5-kinase | ATP + L-glutamate => ADP + L-Glutamate 5-phosphate | cytoplasm | 2.7.2.11 | 511437.3.2093.peg | -
Glutamate-5-semialdehyde dehydrogenase, reversible | L-Glutamate 5-phosphate + H+ + NADPH <=> L-Glutamate 5-semialdehyde + NADP+ + phosphate | cytoplasm | 1.2.1.41 | 511437.3.2094.peg | -
ornithine transacetylase | N(2)-acetyl-L-ornithine + L-glutamate <=> N-acetyl-L-glutamate(2-) + Ornithine | cytoplasm | 2.3.1.35 | 511437.3.2022_17.peg | -
acetylglutamate kinase | N-acetyl-L-glutamate(2-) + ATP => N-acetyl-L-gamma-glutamyl phosphate(3-) + ADP | cytoplasm | 2.7.2.8 | 511437.3.1859_19_1.peg | -
Agmantine deiminase | agmatinium(2+) + H2O => N-Carbamoylputrescine + Ammonium | cytoplasm | 3.5.3.12 | WP_013727154.1 or WP_013727152.1 or LBUC_RS01575 or LBUC_RS01585 | -
amidase | 4-Guanidinobutanamide + H2O => 4-Guanidinobutanoate + Ammonium | cytoplasm | 3.5.1.4 | LBUC_RS11310 | -
4-Guanidinobutanoate amidinohydrolase | 4-Guanidinobutanoate + H2O <=> 4-Aminobutanoate + Urea | cytoplasm | - | LBUC_RS10495 or WP_013728811.1 | -
amidase | H2O + 2-Phenylacetamide => Ammonium + phenylacetate | cytoplasm | 3.5.1.4 | LBUC_RS11310 | -
amidase | Acetamide + H2O => Acetate + Ammonium | cytoplasm | 3.5.1.4 | LBUC_RS11310 | -
amidase | Acrylamide + H2O => acrylate + Ammonium | cytoplasm | 3.5.1.4 | LBUC_RS11310 | -
Arginine deiminase | L-arginine + H2O => L-citrulline + Ammonium | cytoplasm | 3.5.3.6 | WP_013727293.1 or LBUC_RS02335 or LBUC_RS02335 or WP_013727293.1 | -
Carbamate kinase | ATP + CO2 + Ammonium <=> ADP + Carbamoyl phosphate + 2 H+ | cytoplasm | 2.7.2.2 | WP_013727153.1 or LBUC_RS02345 or LBUC_RS01580 or WP_013727295.1 | -
L-Erythro-4-Hydroxyglutamate:2-Oxoglutarate Aminotransferase | 2-Oxoglutarate + erythro-4-hydroxy-L-glutamate(1-) => 4-hydroxy-2-oxoglutarate(2-) + L-glutamate | cytoplasm | 2.6.1.1 | WP_013727883.1 or LBUC_RS00840 or WP_013727127.1 or LBUC_RS01645 or LBUC_RS05575 or LBUC_RS03190 | -
2-dehydro-3-deoxy-phosphogluconate aldolase | 4-hydroxy-2-oxoglutarate(2-) <=> glyoxylate + Pyruvate | cytoplasm | 4.1.2.14 | (LBUC_RS00410 and LBUC_RS00410) or LBUC_RS00410 | -
gamma-glutamyl-gamma aminobutyric acid dehydrogenase | gamma-glutamyl-gamma-butyraldehyde + H2O + NADP+ <=> gamma-glutamyl-gamma aminobutyric acid + 2 H+ + NADPH | cytoplasm | 1.2.1.- | LBUC_RS10225 or WP_013728756.1 | -
Gamma-glutamyl-gamma aminobutyric acid dehydrogenase, NAD | gamma-glutamyl-gamma-butyraldehyde + H2O + NAD+ <=> gamma-glutamyl-gamma aminobutyric acid + 2 H+ + NADH | cytoplasm | 1.2.1.- | LBUC_RS10225 or WP_013728756.1 | -
methylthioadenosine nucleosidase | 5-Methylthioadenosine + H2O => 5-Methylthio-D-ribose + Adenine | cytoplasm | 3.2.2.16 | LBUC_RS03645 and LBUC_RS03645 | -
L-ProlineNADP+ 5-oxidoreductase | NADP+ + L-proline <=> 1-Pyrroline-5-carboxylate + 2 H+ + NADPH | cytoplasm | 1.5.1.2 | LBUC_RS07720 or WP_013728293.1 | -
L-ProlineNAD+ 5-Oxidoreductase | NAD+ + L-proline => 1-Pyrroline-5-carboxylate + 2 H+ + NADH | cytoplasm | 1.5.1.2, 1.5.99.8 | LBUC_RS07720 or WP_013728293.1 | -
Spermidine:putrescine 4-aminobutyltransferase | Putrescine + Spermidine <=> trimethylenediaminium + Homospermidine | cytoplasm | - | LBUC_RS03285 or WP_013727476.1 or WP_013728549.1 | -
Putrescine:putrescine 4-aminobutyltransferase (ammonia-forming) | 2 Putrescine <=> Homospermidine + Ammonium | cytoplasm | - | LBUC_RS03285 or WP_013727476.1 | -
Succinylarginine dihydrolase | 2 H2O + 2 H+ + N2-Succinyl-L-arginine => CO2 + 2 Ammonium + N2-Succinyl-L-ornithine | cytoplasm | 2.6.1.69 | WP_013727293.1 or LBUC_RS02335 | -

Genes: LBUC_RS10495, WP_013728811.1, 511437.3.1859_19_1.peg, 511437.3.1860_7.peg, WP_013727154.1, WP_013727152.1, LBUC_RS01575, LBUC_RS01585, LBUC_RS11310, WP_013727293.1, LBUC_RS02335, WP_013727153.1, LBUC_RS02345, LBUC_RS01580, WP_013727295.1, LBUC_RS00410, WP_013727883.1, LBUC_RS00840, WP_013727127.1, LBUC_RS01645, LBUC_RS05575, LBUC_RS03190, 511437.3.2094.peg, LBUC_RS10225, WP_013728756.1, 511437.3.2093.peg, LBUC_RS03645, 511437.3.2022_17.peg, LBUC_RS07720, WP_013728293.1, LBUC_RS03285, WP_013727476.1, WP_013728549.1

Subsystem: Arginine and proline metabolism